Pathway: Glycerolipid metabolism - Bacillus velezensis TrigoCor1448
KEGG pathway bamt00561
Organism: Bacillus velezensis TrigoCor1448 (Prokaryotes > Bacteria > Bacilli > Bacillus)
Projected from a reference pathway through KEGG orthologs, so not all of it need apply to this organism.
Class: Metabolism > Lipid metabolism

Acylglycerol degradation (module M00098, partly present)
(1) Triacylglycerol => 1,2-Diacyl-sn-glycerol. Triacylglycerol + H2O <=> 1,2-Diacyl-sn-glycerol + Fatty acid (R02250, EC 3.1.1.3). Catalysed by triacylglycerol lipase: AJ82_01655.
(2) 1,2-Diacyl-sn-glycerol => 1-Acylglycerol. 1,2-Diacyl-sn-glycerol + H2O <=> 1-Acylglycerol + Fatty acid (R02687, EC 3.1.1.3). Catalysed by triacylglycerol lipase: AJ82_01655.
(3) 1-Acylglycerol => Glycerol. Reaction R01351. No gene is listed for this step.

Further reactions
- 1-Acyl-sn-glycerol 3-phosphate => Phosphatidate. Phosphatidate + CoA <=> 1-Acyl-sn-glycerol 3-phosphate + Acyl-CoA (R02241, EC 2.3.1.51). Catalysed by 1-acyl-sn-glycerol-3-phosphate acyltransferase: AJ82_05465, AJ82_11315.
- Acyl phosphate + sn-Glycerol 3-phosphate => 1-Acyl-sn-glycerol 3-phosphate. Acyl phosphate + sn-Glycerol 3-phosphate <=> 1-Acyl-sn-glycerol 3-phosphate + Orthophosphate (R12241, EC 2.3.1.275). Catalysed by acyl phosphate:glycerol-3-phosphate acyltransferase: AJ82_10180.
- 1,2-Diacyl-sn-glycerol => Phosphatidate. ATP + 1,2-Diacyl-sn-glycerol <=> ADP + Phosphatidate (R02240, EC 2.7.1.107). Catalysed by diacylglycerol kinase (ATP): AJ82_03970.
- 1,2-Diacyl-sn-glycerol => 3-D-Glucosyl-1,2-diacylglycerol. UDP-glucose + 1,2-Diacyl-sn-glycerol <=> UDP + 3-D-Glucosyl-1,2-diacylglycerol (R02689, EC 2.4.1.315). Catalysed by processive 1,2-diacylglycerol beta-glucosyltransferase: AJ82_11385.
- 3-D-Glucosyl-1,2-diacylglycerol => Diglucosyldiacylglycerol. 3-D-Glucosyl-1,2-diacylglycerol + UDP-glucose <=> Diglucosyldiacylglycerol + UDP (R04377, EC 2.4.1.315). Catalysed by processive 1,2-diacylglycerol beta-glucosyltransferase: AJ82_11385.
- Diglucosyldiacylglycerol => Glycerophosphoglycoglycerolipid. Phosphatidylglycerol + Diglucosyldiacylglycerol <=> 1,2-Diacyl-sn-glycerol + Glycerophosphoglycoglycerolipid (R05081, EC 2.7.8.20). Catalysed by lipoteichoic acid synthase: AJ82_04160, AJ82_04420, AJ82_17240.
- Digalactosyl-diacylglycerol => 1,2-Diacyl-3-beta-D-galactosyl-sn-glycerol. Digalactosyl-diacylglycerol + H2O <=> 1,2-Diacyl-3-beta-D-galactosyl-sn-glycerol + D-Galactose (R04470, EC 3.2.1.22). Catalysed by alpha-galactosidase: AJ82_15430.
- alpha-Kojibiosyldiacylglycerol => Glycerophosphoglycoglycerolipid. Phosphatidylglycerol + alpha-Kojibiosyldiacylglycerol <=> 1,2-Diacyl-sn-glycerol + Glycerophosphoglycoglycerolipid (R10849, EC 2.7.8.20). Catalysed by lipoteichoic acid synthase: AJ82_04160, AJ82_04420, AJ82_17240.
- D-Glyceraldehyde <=> D-Glycerate. D-Glyceraldehyde + NAD+ + H2O <=> D-Glycerate + NADH + H+ (R01752, EC 1.2.1.3). Catalysed by aldehyde dehydrogenase (NAD+): AJ82_10825, AJ82_15095, AJ82_20805.
- D-Glycerate => 2-Phospho-D-glycerate. D-Glycerate + ATP <=> 2-Phospho-D-glycerate + ADP (R08572, EC 2.7.1.165). Catalysed by glycerate 2-kinase: AJ82_00095.
- Glycerol <=> D-Glyceraldehyde. Glycerol + NADP+ <=> D-Glyceraldehyde + NADPH + H+ (R01041, EC 1.1.1.2). Catalysed by alcohol dehydrogenase (NADP+): AJ82_03180.
- Acyl-[acyl-carrier protein] => Acyl phosphate. Acyl-[acyl-carrier protein] + Orthophosphate <=> Acyl phosphate + Acyl-carrier protein (R12240, EC 2.3.1.274). Catalysed by phosphate acyltransferase: AJ82_08995.

Compounds on the reference map, across all species
UDP-glucose; Acyl-CoA; sn-Glycerol 3-phosphate; D-Glucose 1-phosphate; Glycerone phosphate; Glycerol; Fatty acid; Acyl-[acyl-carrier protein]; Glycerone; 3-Phospho-D-glycerate; D-Glycerate; Phosphatidate; Triacylglycerol; D-Glyceraldehyde; 2-Phospho-D-glycerate; 1,2-Diacyl-sn-glycerol; 1-Acyl-sn-glycerol 3-phosphate; 3-Hydroxypropanal; 1-Acylglycerol; Acyl phosphate; Propane-1,3-diol; 1,2-Diacyl-3-beta-D-galactosyl-sn-glycerol; 3-D-Glucosyl-1,2-diacylglycerol; 2-Acyl-3-O-(beta-D-galactosyl)-sn-glycerol; 1,2-Diacyl-3-[3-(alpha-D-N-acetylneuraminyl)-beta-D-galactosyl]-sn-glycerol; 3-beta-D-Galactosyl-sn-glycerol; Digalactosyl-diacylglycerol; Acyl1-monogalactosyl-diacylglycerol; Diglucosyldiacylglycerol; Glycerophosphoglycoglycerolipid; Lipoteichoic acid; 1,2-Diacyl-3-alpha-D-glucosyl-sn-glycerol; alpha-Kojibiosyldiacylglycerol; UDP-6-sulfoquinovose; Sulfoquinovosyldiacylglycerol; Glycerophosphoglycoglycerolipid; Lipoteichoic acid; 1,2-Diacyl-3-O-[beta-D-galactosyl-(1->6)-beta-D-galactosyl]-sn-glycerol

Related pathways
- Glycolysis / Gluconeogenesis; Fatty acid degradation; Glycerophospholipid metabolism
